One subsystem of Clostridium hathewayi DSM 13479 (cgj-tang/MAMBO_MCMC_run), a genome-scale metabolic model of Hungatella hathewayi DSM 13479: 14 reactions and 33 genes.
The model file names no subsystems; reactions are grouped by the subsystem or pathway that their identifiers have in BiGG, VMH, KEGG or MetaCyc, so a group may be only a fragment of its pathway.

1. alpha-amylase, extracellular (strch1 -> strch2), EC 3.2.1.1
   8 H2O + starch, structure 1 (1,6-{7[1,4-Glc], 4[1,4-Glc]}) → 8 D-glucose + starch, structure 2 (1,6-{2[1,4-Glc], [1,4-Glc]})  (extracellular)

2. oligo-1,6-glucosidase (strch2 ->strch3), extracellular, EC 3.2.1.10
   H2O + starch, structure 2 (1,6-{2[1,4-Glc], [1,4-Glc]}) → D-glucose + Maltose  (extracellular)

3. 1,4-beta-D-Glucan glucohydrolase, EC 3.2.1.21
   cellobiose + H2O → 2 D-glucose  (cytosol)
   Genes: g.26553.CDS.3784 [g215] or g.26553.CDS.2719 [g216] or g.26553.CDS.761 [g217] or g.26553.CDS.1971 [g218] or g.26553.CDS.1225 [g219] or g.26553.CDS.394 [g220] or g.26553.CDS.1596 [g221] or g.26553.CDS.874 [g222] or g.26553.CDS.2570 [g223] or g.26553.CDS.3720 [g224] or g.26553.CDS.953 [g225] or g.26553.CDS.5933 [g226] or g.26553.CDS.206 [g227]

4. beta-glucosidase (methyl-alpha-D-glucoside), EC 3.2.1.21
   H2O + alpha-Methyl-D-glucoside ⇌ D-glucose + methanol  (cytosol)
   Genes: g.26553.CDS.2719 [g216] or g.26553.CDS.761 [g217] or g.26553.CDS.1971 [g218] or g.26553.CDS.3784 [g215] or g.26553.CDS.874 [g222] or g.26553.CDS.2570 [g223] or g.26553.CDS.3720 [g224] or g.26553.CDS.394 [g220] or g.26553.CDS.1225 [g219] or g.26553.CDS.1596 [g221]

5. beta-glucosidase, EC 3.2.1.21
   H2O + beta-Methylglucoside ⇌ D-glucose + methanol  (cytosol)
   Genes: g.26553.CDS.3784 [g215] or g.26553.CDS.761 [g217] or g.26553.CDS.2719 [g216] or g.26553.CDS.1971 [g218] or g.26553.CDS.1225 [g219] or g.26553.CDS.394 [g220] or g.26553.CDS.1596 [g221] or g.26553.CDS.874 [g222] or g.26553.CDS.2570 [g223] or g.26553.CDS.3720 [g224]

6. Maltose phosphorylase, EC 2.4.1.8
   Maltose + phosphate ⇌ beta D-Glucose 1-phosphate + D-glucose  (cytosol)
   Genes: (g.26553.CDS.1078 [g711] or g.26553.CDS.4345 [g712] or g.26553.CDS.5626 [g713]) and (g.26553.CDS.5626 [g713] or g.26553.CDS.4345 [g712] or g.26553.CDS.1078 [g711])

7. alpha,alpha-Trehalose:orthophosphate beta-D-glucosyltransferase, EC 2.4.1.64
   phosphate + Trehalose ⇌ beta D-Glucose 1-phosphate + D-glucose  (cytosol)
   Genes: (g.26553.CDS.1078 [g711] or g.26553.CDS.4345 [g712] or g.26553.CDS.5626 [g713]) and (g.26553.CDS.5626 [g713] or g.26553.CDS.4345 [g712] or g.26553.CDS.1078 [g711])

8. 1,4-beta-D-Glucan glucohydrolase, reversible, EC 3.2.1.21
   cellobiose + H2O ⇌ 2 beta D-glucose  (cytosol)
   Genes: g.26553.CDS.3784 [g215] or g.26553.CDS.1971 [g218] or g.26553.CDS.2719 [g216] or g.26553.CDS.761 [g217] or g.26553.CDS.1596 [g221] or g.26553.CDS.394 [g220] or g.26553.CDS.1225 [g219] or g.26553.CDS.2570 [g223] or g.26553.CDS.3720 [g224] or g.26553.CDS.874 [g222] or g.26553.CDS.953 [g225] or g.26553.CDS.206 [g227] or g.26553.CDS.5933 [g226]

9. Maltodextrin glucosidase (dextrin), EC 3.2.1.20
   Dextrin + 5 H2O → 6 D-glucose  (cytosol)
   Genes: g.26553.CDS.1129 [g315] or g.26553.CDS.1640 [g316]

10. 3 phospho D glyceroyl phosphate alpha D glucose 1 phosphate 6 phosphotransferase
   3-Phospho-D-glyceroyl phosphate + D-Glucose 1-phosphate + 3 H+ ⇌ 3-Phospho-D-glycerate + D-Glucose 1,6-bisphosphate  (cytosol)
   Genes: g.26553.CDS.3586 [g429] or g.26553.CDS.2177 [g430] or g.26553.CDS.2831 [g431] or g.26553.CDS.4737 [g432]

11. Glucose-1-phosphate cytidylyltransferase (EC 2.7.7.33)
   CTP + D-Glucose 1-phosphate + H+ ⇌ CDPglucose + Diphosphate  (cytosol)
   Genes: g.26553.CDS.1849 [g434]

12. Isomaltose 6-alpha-D-glucanohydrolase, EC 3.2.1.10
   H2O + Isomaltose, Brachiose → 2 D-glucose  (cytosol)
   Genes: g.26553.CDS.1640 [g316] or g.26553.CDS.1129 [g315]

13. alpha-glucosidase, EC 3.2.1.20
   H2O + Maltose → 2 D-glucose  (cytosol)
   Genes: g.26553.CDS.1129 [g315] or g.26553.CDS.1640 [g316] or g.26553.CDS.1506 [g640] or g.26553.CDS.5684 [g641] or g.26553.CDS.1327 [g642] or g.26553.CDS.2940 [g643] or g.26553.CDS.578 [g644] or g.26553.CDS.3030 [g645] or g.26553.CDS.250 [g646] or g.26553.CDS.967 [g647] or g.26553.CDS.3622 [g648]

14. maltose-6-phosphate hydrolase, EC 3.2.1.122
   H2O + Maltose 6-phosphate → D-Glucose 6-phosphate + D-glucose  (cytosol)
   Genes: g.26553.CDS.4980 [g649]

Subsystem: Starch and sucrose metabolism